Organism: Homo sapiens
Category: Metabolic

## Summary
A triglyceride (TG, triacylglycerol, TAG, or triacylglyceride) is an ester derived from glycerol and three fatty acids. Triglycerides are the main constituents of body fat in humans and other animals, as well as vegetable fat. They are also present in the blood to enable the bidirectional transference of adipose fat and blood glucose from the liver, and are a major component of human skin oils. (Wikipedia) De novo biosynthesis of triglycerides is also known as the phosphatidic acid pathway, and it is mainly associated with the liver and adipose tissue. All membrane-localized enzymes are coloured dark green in the image. First, dihydroxyacetone phosphate (or glycerone phosphate) from glycolysis is used by the cytosolic enzyme glycerol-3-phosphate dehydrogenase [NAD(+)] to synthesize sn-glycerol 3-phosphate. Second, the mitochondrial outer membrane enzyme glycerol-3-phosphate acyltransferase esterifies an acyl-group to the sn-1 position of sn-glycerol 3-phosphate to form 1-acyl-sn-glycerol 3-phosphate (lysophosphatidic acid or LPA). The next three steps are localized to the endoplasmic reticulum membrane. The enzyme 1-acyl-sn-glycerol-3-phosphate acyltransferase converts LPA into phosphatidic acid (1,2-diacyl-sn-glycerol 3-phosphate) by esterifying an acyl-group to the sn-2 position of the glycerol backbone. Next, magnesium-dependent phosphatidate phosphatase catalyzes the conversion of phosphatidic acid into diacylglycerol. Last, the enzyme diacylglycerol O-acyltransferase synthesizes triacylglycerol from diacylglycerol and a fatty acyl-CoA.

## Reactions
1. NADH + Dihydroxyacetone phosphate + Hydrogen Ion => NAD + Glycerol 3-phosphate; enzyme: Glycerol-3-phosphate dehydrogenase [NAD(+)], cytoplasmic (GPD1)
2. Glycerol 3-phosphate + Erucoyl-CoA => Coenzyme A + LPA(22:1(13Z)/0:0); enzyme: Glycerol-3-phosphate acyltransferase 1, mitochondrial (GPAM)
3. LPA(22:1(13Z)/0:0) + Palmityl-CoA => Coenzyme A + PA(22:1(13Z)/16:0); enzyme: 1-acyl-sn-glycerol-3-phosphate acyltransferase alpha (AGPAT1)
4. PA(22:1(13Z)/16:0) + Water => DG(22:1(13Z)/16:0/0:0) + Phosphate; enzyme: Phosphatidate phosphatase LPIN1 (LPIN1)
5. alpha-Linolenoyl-CoA + DG(22:1(13Z)/16:0/0:0) => Coenzyme A + TG(22:1(13Z)/16:0/18:3(9Z,12Z,15Z)); enzyme: Diacylglycerol O-acyltransferase 1 (DGAT1)

## Linked pathways
Glycolysis via Dihydroxyacetone phosphate

## Proteins
Glycerol-3-phosphate acyltransferase 1, mitochondrial (GPAM, Q9HCL2); Glycerol-3-phosphate dehydrogenase [NAD(+)], cytoplasmic (GPD1, P21695); 1-acyl-sn-glycerol-3-phosphate acyltransferase alpha (AGPAT1, Q99943); Diacylglycerol O-acyltransferase 1 (DGAT1, O75907); Phosphatidate phosphatase LPIN1 (LPIN1, Q14693)

## Metabolites
Coenzyme A; DG(22:1(13Z)/16:0/0:0); Dihydroxyacetone phosphate; Erucoyl-CoA; Glycerol 3-phosphate; Hydrogen Ion; LPA(22:1(13Z)/0:0); NAD; NADH; PA(22:1(13Z)/16:0); Palmityl-CoA; Phosphate; TG(22:1(13Z)/16:0/18:3(9Z,12Z,15Z)); Water; alpha-Linolenoyl-CoA

## References
PMID 18238778, PMID 21873652, PMID 16214399, PMID 8944226, PMID 24549054, PMID 7772607, PMID 14702039, PMID 17974005

Pathway: De Novo Triacylglycerol Biosynthesis TG(22:1(13Z)/16:0/18:3(9Z,12Z,15Z)) (SMP0023435, PW024310)